Miscellaneous in Homo sapiens
Subsystem of Generic genome-scale metabolic model of Homo sapiens (QuantitativeBiology/ai-hackathon-humangem), a genome-scale metabolic model of Homo sapiens. It holds 81 reactions and 104 genes.

- H+ + NADPH + ubiquinone => NADP+ + ubiquinol in the cytosol. thioredoxin-disulfide reductase (NADPH) (ubiquinone) (EC 1.8.1.9), encoded by CBR1 or NQO1. PMID 12435734, 7005231, 8577704, 8999974, 16569397.
- H+ + NADH + ubiquinone => NAD+ + ubiquinol in the cytosol. NAD(P)H quinone dehydrogenase (ubiquinone) (EC 1.8.1.9), encoded by NQO1. PMID 12435734, 8577704, 8999974, 9271353.
- 2 ferrocytochrome B5 + 2 H+ + O2 + palmitoyl-CoA => 2 ferricytochrome B5 + 2 H2O + palmitoleoyl-CoA in the cytosol. stearoyl-CoA desaturase (ferrocytochrome B5) (EC 1.14.19.1), encoded by SCD or SCD5. PMID 15907797, 17530838, 18286258.
- 2 ferrocytochrome B5 + 2 H+ + O2 + stearoyl-CoA => 2 ferricytochrome B5 + 2 H2O + oleoyl-CoA in the cytosol. stearoyl-CoA desaturase (ferrocytochrome B5) (EC 1.14.19.1), encoded by SCD or SCD5. PMID 15907797, 17530838, 18286258.
- 6-[(1S,2R)-1,2-dihydroxy-3-triphosphooxypropyl]-7,8-dihydropterin + 3 H2O <=> dihydroneopterin + 2 H+ + 3 Pi in the extracellular. alkaline phosphatase, biomineralization associated (EC 3.1.3.1), encoded by ALPL. PMID 1730777.
- 3,4-dihydroxymandelaldehyde + H2O + NAD+ <=> 3,4-dihydroxymandelate + 2 H+ + NADH in the mitochondria. 3, 4-Dihydroxymandelaldehyde:NAD+ Oxidoreductase Tyrosine Metabolism (EC 1.2.1.5), encoded by ALDH3B1 or ALDH3A1 or ALDH3B2 or ALDH1A3. PMID 10424772, 11958479, 3466164.
- 3,4-dihydroxymandelaldehyde + H2O + NADP+ => 3,4-dihydroxymandelate + 2 H+ + NADPH in the mitochondria. 3, 4-Dihydroxymandelaldehyde:NADP+ Oxidoreductase Tyrosine Metabolism (EC 1.2.1.5), encoded by ALDH3B1 or ALDH3A1 or ALDH3B2. PMID 11790142, 12604221.
- 3-methoxy-4-hydroxyphenylacetaldehyde + H2O + NAD+ <=> 2 H+ + homovanillate + NADH in the mitochondria. 3-Methoxy-4-Hydroxyphenylacetaldehyde:NAD+ Oxidoreductase Tyrosine Metabolism (EC 1.2.1.5), encoded by ALDH3B1 or ALDH3A1 or ALDH3B2 or ALDH1A3. PMID 17379813, 18621017.
- 3-methoxy-4-hydroxyphenylacetaldehyde + H2O + NADP+ => 2 H+ + homovanillate + NADPH in the mitochondria. 3-Methoxy-4-Hydroxyphenylacetaldehyde:NADP+ Oxidoreductase Tyrosine Metabolism (EC 1.2.1.5), encoded by ALDH3B1 or ALDH3A1 or ALDH3B2. PMID 1898068.
- 3-methoxy-4-hydroxyphenylglycolaldehyde + H2O + NAD+ <=> 2 H+ + NADH + vanillylmandelate in the mitochondria. 3-Methoxy-4-Hydroxyphenylglycolaldehyde:NAD+ Oxidoreductase Tyrosine Metabolism (EC 1.2.1.5), encoded by ALDH3B1 or ALDH3A1 or ALDH3B2 or ALDH1A3. PMID 17379813, 18621017.
- 3-methoxy-4-hydroxyphenylglycolaldehyde + H2O + NADP+ => 2 H+ + NADPH + vanillylmandelate in the mitochondria. 3-Methoxy-4-Hydroxyphenylglycolaldehyde:NADP+ Oxidoreductase Tyrosine Metabolism (EC 1.2.1.5), encoded by ALDH3B1 or ALDH3A1 or ALDH3B2. PMID 17379813, 18621017.
- 4 H+ + uroporphyrinogen I <=> 4 CO2 + coproporphyrinogen I in the extracellular. Uroporphyrinogen I Carboxy-Lyase (EC 4.1.1.37), encoded by UROD. PMID 17360334.
- (2E)-hexadecenoyl-CoA + cholesterol => cholesterol-ester-palmn + CoA in the endoplasmic reticulum. Sterol O-Acyltransferase (EC 2.3.1.26), encoded by SOAT1 or SOAT2. PMID 2760547, 7822296, 9242919.
- (2E)-hexadecenoyl-CoA + sn-glycerol-3-phosphate => 1-acylglycerol-3P-palmn + CoA in the cytosol. Glycerol-3-Phosphate 1-O-Acyltransferase (EC 2.3.1.15), encoded by GPAT3 or GPAT4. PMID 12573444, 17170135, 17389595.
- GM1 + H2O => galactose + GM2 in the extracellular. galactosidase beta (GM1) (EC 3.2.1.23), encoded by GLB1. PMID 12133002, 4475632, 5810070.
- dADP + H2O + oxidized thioredoxin => ADP + thioredoxin in the mitochondria. 2-Deoxyuridine 5-Diphosphate:Oxidized-Thioredoxin 2-Oxidoreductase (EC 1.17.4.1), encoded by (RRM2B and TXN2 and RRM1 and RRM2) or (RRM2B and TXN and RRM1 and RRM2). PMID 5553404, 5671058.
- dGDP + H2O + oxidized thioredoxin => GDP + thioredoxin in the mitochondria. 2-Deoxyuridine 5-Diphosphate:Oxidized-Thioredoxin 2-Oxidoreductase (EC 1.17.4.1), encoded by (RRM2B and TXN2 and RRM1 and RRM2) or (RRM2B and TXN and RRM1 and RRM2). PMID 5553404, 5671058.
- gamma-linolenoyl-CoA + 4 H+ + 2 malonyl-CoA + 2 NADPH + 2 O2 => 4 CO2 + 2 CoA + dihomo-gamma-linolenoyl-CoA + 2 H2O + 2 NADP+ in the endoplasmic reticulum. long-chain-acyl-CoA dehydrogenase (EC 2.3.1.86), no gene assigned.
- H+ + H2O2 + thiocyanate <=> H2O + hypothiocyanite in the extracellular. Dihydrolipoyl Dehydrogenase (EC 1.8.1.4), encoded by LPO. PMID 11013238, 9665099.
- H+ + H2O2 + thiocyanate <=> H2O + hypothiocyanite in the lysosome. Dihydrolipoyl Dehydrogenase (EC 1.8.1.4), encoded by MPO or PRDX6. PMID 11013238, 9665099.
- beta-casomorphin + H2O <=> beta-casomorphin (1-6) + isoleucine in the extracellular. angiotensin I converting enzyme (beta-casomorphin) (EC 3.4.17.23), encoded by ACE2. PMID 10969042, 11815627.
- H2O + neocasomorphin <=> isoleucine + neocasomorphin (1-5) in the extracellular. angiotensin I converting enzyme (neocasomorphin) (EC 3.1.6.2), encoded by ACE2. PMID 10969042, 11815627.
- apelin-13 + H2O <=> apelin-(1-12) + phenylalanine in the extracellular. angiotensin I converting enzyme (apelin-13) (EC 3.4.17.23), encoded by ACE2. PMID 10969042, 11384769, 11815627.
- 2 H2O + kinetensin <=> kinetensin 1-7 + leucine + phenylalanine in the extracellular. Chymase (EC 3.4.21.39), encoded by CMA1. PMID 1800960.
- H2O + kinetensin <=> kinetensin 1-8 + leucine in the extracellular. Carboxypeptidase A (EC 3.4.17.1), encoded by CPA1 or CPA2 or CPA5 or CPA6. PMID 1800960.
- H2O + neuromedin N <=> leucine + neuromedin N(1-4) in the extracellular. Carboxypeptidase A (EC 3.4.17.1), encoded by CPA1 or CPA2 or CPA5 or CPA6. PMID 1309362.
- 3 H2O2 + 2 cyanosulfurous acid anion => 6 H+ + 2 H2O + 2 sulfite + 2 Cyanate in the cytosol. Peroxidase (EC 1.11.1.7), encoded by TPO or PRDX6. PMID 11013238.
- 3 H2O2 + 2 cyanosulfurous acid anion => 6 H+ + 2 H2O + 2 sulfite + 2 Cyanate in the extracellular. Peroxidase (EC 1.11.1.7), encoded by LPO. PMID 11013238.
- 3 H2O2 + 2 cyanosulfurous acid anion => 6 H+ + 2 H2O + 2 sulfite + 2 Cyanate in the lysosome. Peroxidase (EC 1.11.1.7), encoded by MPO or PRDX6. PMID 11013238.
- 3 H2O2 + 2 cyanosulfurous acid anion => 6 H+ + 2 H2O + 2 sulfite + 2 Cyanate in the nucleus. Peroxidase (EC 1.11.1.7), encoded by MPO. PMID 11013238.
- H2O + neurotensin <=> neurotensin 1-10 + neurotensin 11-13 in the mitochondria. Neurolysin (EC 3.4.24.16), encoded by NLN. PMID 11284698, 8869556, 9257187.
- 2 H2O + Dynorphin B <=> dynorphin A-(1-5) + Dynorphin B (10-13) + Dynorphin B (6-9) in the cytosol. Thimet Oligopeptidase (EC 3.4.24.15), no gene assigned. PMID 11284698, 8373360.
- 2,3-cyclic-UMP + H2O <=> 3-UMP + H+ in the extracellular. 2',3'-Cyclic-Nucleotide 3'-Phosphodiesterase (EC 3.1.4.37), encoded by CNP. PMID 12225906.
- allopregnanolone + H+ + NADH + O2 => 21-hydroxyallopregnanolone + H2O + NAD+ in the endoplasmic reticulum. Steroid 21-Monooxygenase (EC 1.14.14.16), encoded by CYP21A2. PMID 12376740.
- H+ + NADH + O2 + 8-Dehydrocholesterol => H2O + NAD+ + 27Alpha-Hydroxy-8-Dehydrocholesterol in the cytosol. 8-Dehydrocholesterol hydroxylation, no gene assigned. PMID 11254748, 12581873.
- H+ + NADH + O2 + 8-Dehydrocholesterol => H2O + NAD+ + 27Alpha-Hydroxy-8-Dehydrocholesterol in the mitochondria. cytochrome P450 (8-Dehydrocholesterol) (EC 1.14.15.15), encoded by CYP27A1. PMID 11254748, 12581873.
- H2O + neuromedin B <=> neuromedin B(1-3) + neuromedin B(4-10) in the lysosome. Tripeptidyl-Peptidase I (EC 3.4.14.9), encoded by TPP1. PMID 12038963.
- 3-carboxy-alpha-chromanol + UDP-glucuronate => alpha-CEHC-glucuronide + UDP in the endoplasmic reticulum. Glucuronosyltransferase (EC 2.4.1.17), encoded by UGT2B10 or UGT2B28 or UGT2B4 or UGT1A6 or UGT2B7 or UGT2B15 or UGT2B17 or UGT2B11 or UGT1A5 or UGT1A9 or UGT1A1 or UGT1A10 or UGT1A3 or UGT1A7 or UGT1A4. PMID 10191290.
- gamma-carboxyethyl-hydroxychroman + UDP-glucuronate => gamma-CEHC-glucuronide + UDP in the endoplasmic reticulum. Glucuronosyltransferase (EC 2.4.1.17), encoded by UGT2B10 or UGT2B28 or UGT2B4 or UGT1A6 or UGT2B7 or UGT2B15 or UGT2B17 or UGT2B11 or UGT1A5 or UGT1A9 or UGT1A1 or UGT1A10 or UGT1A3 or UGT1A7 or UGT1A4. PMID 10191290.
- H2O + 5-Ht-Moduline <=> L-Leucyl-L-Serine + L-Alanyl-L-Leucine in the cytosol. glutathione transferase (5-Ht-Moduline) (EC 2.5.1.18), no gene assigned. PMID 10440096.
- H2O + N-acetyl-seryl-aspartyl-lysyl-proline <=> lysyl-proline + N-acetyl-seryl-aspartate in the extracellular. Peptidyl-Dipeptidase A (EC 3.4.15.1), encoded by ACE2 or ACE. PMID 11244003.
- H+ + NADPH + O2 + Diazepam => formaldehyde + H2O + NADP+ + Nordazepam in the cytosol. Quinine 3-Monooxygenase (EC 1.14.14.55), no gene assigned. PMID 9586962.
- H+ + NADPH + O2 + Diazepam => formaldehyde + H2O + NADP+ + Nordazepam in the endoplasmic reticulum. Quinine 3-Monooxygenase (EC 1.14.14.55), encoded by CYP3A4. PMID 9586962.
- chloride + H+ + H2O2 <=> H2O + hypochlorite in the extracellular. Peroxidase (EC 1.11.1.7), encoded by LPO. PMID 10753880.
- H+ + hypochlorite + nitrite <=> H2O + nitryl-chloride in the extracellular. Peroxidase (EC 1.11.1.7), encoded by LPO. PMID 9450756.
- chloride + H+ + H2O2 <=> H2O + hypochlorite in the lysosome. Peroxidase (EC 1.11.1.7), encoded by MPO or PRDX6. PMID 10753880.
- H+ + hypochlorite + nitrite <=> H2O + nitryl-chloride in the lysosome. Peroxidase (EC 1.11.1.7), encoded by MPO or PRDX6. PMID 9450756.
- chloride + H+ + H2O2 <=> H2O + hypochlorite in the nucleus. Peroxidase (EC 1.11.1.7), encoded by MPO. PMID 10753880.
- H+ + hypochlorite + nitrite <=> H2O + nitryl-chloride in the nucleus. Peroxidase (EC 1.11.1.7), encoded by MPO. PMID 9450756.
- gamma-CEHC-glucuronide + H2O <=> gamma-carboxyethyl-hydroxychroman + glucuronate + H+ in the extracellular. Beta-Glucuronidase (EC 3.2.1.31), encoded by KL. PMID 10191290.
- alpha-CEHC-glucuronide + H2O <=> 3-carboxy-alpha-chromanol + glucuronate + H+ in the extracellular. Beta-Glucuronidase (EC 3.2.1.31), encoded by KL. PMID 10191290, 10690708, 11087858, 11818531.
- gamma-CEHC-glucuronide + H2O <=> gamma-carboxyethyl-hydroxychroman + glucuronate + H+ in the lysosome. Beta-Glucuronidase (EC 3.2.1.31), encoded by GUSB. PMID 10191290.
- alpha-CEHC-glucuronide + H2O <=> 3-carboxy-alpha-chromanol + glucuronate + H+ in the lysosome. Beta-Glucuronidase (EC 3.2.1.31), encoded by GUSB. PMID 10191290, 10690708, 11087858, 11818531.
- UDP-glucuronate + 2-Hydroxyamino-3,8-Dimethylimidazo[4,5-F]Quinoxaline => H+ + UDP + 2-Hydroxyamino-Meiqx-N2-(Beta-1-Glucosiduronyl)-2-Hydroxyamino-3,8-Dimethylimidazo[4,5-F]Quinoxaline in the cytosol. Glucuronosyltransferase (EC 2.4.1.17), encoded by UGT1A1. PMID 10537291.
- UDP-glucuronate + 2-Hydroxyamino-3,8-Dimethylimidazo[4,5-F]Quinoxaline => H+ + UDP + 2-Hydroxyamino-Meiqx-N2-(Beta-1-Glucosiduronyl)-2-Hydroxyamino-3,8-Dimethylimidazo[4,5-F]Quinoxaline in the endoplasmic reticulum. Glucuronosyltransferase (EC 2.4.1.17), encoded by UGT2B10 or UGT2B28 or UGT2B4 or UGT1A6 or UGT2B7 or UGT2B15 or UGT2B17 or UGT2B11 or UGT1A5 or UGT1A9 or UGT1A1 or UGT1A10 or UGT1A3 or UGT1A7 or UGT1A4. PMID 10537291.
- 3 DHA + 5 H+ + 5 O2- => 3 10-peroxy-docosahexaenoate + 4 H2O in the cytosol. DHA to 10-peroxy-docosahexaenoate conversion, no gene assigned. PMID 10694406.
- 3-(methylthio)propionic acid <=> Acrylate + Methanethiol in the cytosol. leukotriene-B4 20-monooxygenase (3-(methylthio)propionic acid) (EC 1.14.14.94), no gene assigned. PMID 479166.
- CO2 + H2O <=> H+ + HCO3- in the cytosol. carbonate hydro-lyase (carbon-dioxide-forming) (EC 4.2.1.1), encoded by CA2 or CA1 or CA3 or CA7 or CA13.
- H2O2 + methanol => formaldehyde + 2 H2O in the cytosol. methanol:hydrogen-peroxide oxidoreductase (EC 1.11.1.6, 1.11.1.7), encoded by PRDX6 or EPX or CAT or PXDN or LPO. PMID 12054464.
- methanol + NAD+ => formaldehyde + H+ + NADH in the cytosol. methanol:NAD+ oxidoreductase (EC 1.1.1.244), encoded by ADHFE1 or ADH6 or ADH1A or ADH7 or ADH1B or ADH5 or ADH4 or ADH1C.
- NH4+ <=> H+ + NH3 in the cytosol. NH4+ to H+ conversion, no gene assigned.
- NH4+ <=> H+ + NH3 in the extracellular. NH4+ to H+ conversion, no gene assigned.
- H2O + triphosphate => H+ + Pi + PPi in the cytosol. Triphosphate phosphohydrolase (EC 3.6.1.25), no gene assigned. PMID 11278456.
- CO2 + H2O <=> H+ + HCO3- in the extracellular. carbonate hydro-lyase (carbon-dioxide-forming) (EC 4.2.1.1), encoded by CA12 or CA2 or CA9 or CA14 or CA6 or CA4. PMID 10938543, 11493685, 12713833, 12747791, 14640555, 17259996, 17504134, 17826101, 7011879, 7672338.
- H+ + NADP+ + 2 reduced ferredoxin <=> NADPH + 2 oxidized ferredoxin in the mitochondria. Ferredoxin:NADP+ oxidoreductase (EC 1.18.1.2), encoded by FDXR.
- H2O + PPi => H+ + 2 Pi in the nucleus. diphosphate phosphohydrolase (EC 3.6.1.1), encoded by LHPP or PPA2 or PRUNE1 or PPA1.
- H2O + triphosphate => H+ + Pi + PPi in the mitochondria. Triphosphate phosphohydrolase, no gene assigned.
- H2O2 + methanol => formaldehyde + 2 H2O in the lysosome. peroxidase (methanol) (EC 1.11.1.7, 1.11.1.8, 1.11.2.2), encoded by MPO or PRDX6 or EPX or LPO.
- oxidized dithiothreitol + 3-hydroxy-2-methyl-3-phytyl-2,3-dihydronaphthoquinone => dithiothreitol + 2,3-epoxy-2,3-dihydro-2-methyl-3-phytyl-1,4-naphthoquinone in the cytosol. oxidized dithiothreitol to dithiothreitol conversion, no gene assigned.
- PAPS + P-Cresol => PAP + P-Cresol Sulfate in the cytosol. P-Cresol Sulfate Formation from P-Cresol (EC 2.8.2.1), encoded by SULT1A1. PMID 19667173, 22306194.
- H2O + NADP+ + Indole => 2 H+ + NADPH + Indoxyl in the cytosol. Indoxyl Formation from Indole (EC 1.14.14.1), encoded by CYP2E1. PMID 11808865, 12064372, 21343587.
- PAPS + Indoxyl => PAP + Indoxyl Sulfate in the cytosol. Indoxyl Sulfate Formation from Indoxyl (EC 2.8.2.1), encoded by SULT1A1. PMID 11808865, 12064372, 21343587.
- SAM + Band Membrane Protein (Universal, Erythrocyte --> 2.1,3,4.1) <=> H+ + SAH + Band Membrane Protein (Methylated, Universal, Erythrocyte -> 2.1,3,4.1) in the cytosol. Band Membrane Protein-Methyltransferase, no gene assigned. PMID 21749716.
- H+ + OAA => CO2 + pyruvate in the cytosol. Oxaloacetate Decarboxylase (EC 4.1.1.112), encoded by FAHD1. PMID 25575590.
- de-Fuc form of PA6 (wo peptide linkage) [cytosol] <=> de-Fuc form of PA6 (wo peptide linkage) [lysosome]. Transport of De-Fuc Form of Pa6, Lysosomal, no gene assigned.
- H+ + OAA => CO2 + pyruvate in the mitochondria. MAR20110 (EC 4.1.1.112), encoded by FAHD1. PMID 25575590.
- acetyl-CoA + glyoxalate + H2O => CoA + H+ + malate in the mitochondria. MAR20111 (EC 2.3.3.9), encoded by CLYBL. PMID 24334609.
- FADH2 + O2 => FAD + H2O2 in the peroxisome. MAR20014, encoded by ACOX1 or ACOX2 or ACOX3 or DAO or DDO or NOS2 or PAOX or PIPOX or XDH. PMID 30378035.
- ubiquinone [mitochondria] + FMNH2 [cytosol] <=> FMN [cytosol] + ubiquinol [mitochondria]. MAR20167 (EC 1.3.5.2), encoded by DHODH. PMID 34428349.
- alpha-tocopheryl quinone [cytosol] + 2 ferricytochrome C [mitochondria] + 2 H+ [mitochondria] + 2 ubiquinol [mitochondria] => alpha-tocopheryl hydroquinone [cytosol] + 2 ferrocytochrome C [mitochondria] + 4 H+ [inner mitochondria] + 2 ubiquinone [mitochondria]. Reduction of alpha-tocopheryl quinone by Complex III (EC 7.1.1.8), encoded by UQCRC1 and UQCR11 and UQCRC2 and UQCRB and UQCRQ and UQCRFS1 and UQCRH and CYC1 and UQCR10 and MT-CYB. PMID 16569397.
- alpha-tocopheryl quinone + H+ + NADH => alpha-tocopheryl hydroquinone + NAD+ in the cytosol. Reduction of alpha-tocopheryl quinone by NADH in cytosol (EC 1.6.5.2), encoded by NQO1. PMID 9271353.

Genes: CBR1, NQO1, SCD, SCD5, ALPL, ALDH3B1, ALDH3A1, ALDH3B2, ALDH1A3, UROD, SOAT1, SOAT2, GPAT3, GPAT4, GLB1, RRM2B, TXN2, RRM1, RRM2, TXN, LPO, MPO, PRDX6, ACE2, TPO, NLN, CNP, CYP21A2, CYP27A1, CMA1, CPA1, CPA2, CPA5, CPA6, TPP1, UGT2B10, UGT2B28, UGT2B4, UGT1A6, UGT2B7, UGT2B15, UGT2B17, UGT2B11, UGT1A5, UGT1A9, UGT1A1, UGT1A10, UGT1A3, UGT1A7, UGT1A4, ACE, CYP3A4, KL, GUSB, CA2, CA1, CA3, CA7, CA13, EPX, CAT, PXDN, ADHFE1, ADH6, ADH1A, ADH7, ADH1B, ADH5, ADH4, ADH1C, CA12, CA9, CA14, CA6, CA4, FDXR, LHPP, PPA2, PRUNE1, PPA1, SULT1A1, CYP2E1, FAHD1, CLYBL, ACOX1, ACOX2, ACOX3, DAO, DDO, NOS2, PAOX, PIPOX, XDH, DHODH, UQCRC1, UQCR11, UQCRC2, UQCRB, UQCRQ, UQCRFS1, UQCRH, CYC1, UQCR10, MT-CYB